Pathway: RNA degradation - Bacillus amyloliquefaciens LFB112
KEGG pathway bamf03018
Organism: Bacillus amyloliquefaciens LFB112 (Prokaryotes > Bacteria > Bacilli > Bacillus)
Derived from the reference map by orthology, which does not show that the pathway is active here.
Class: Genetic Information Processing > Folding, sorting and degradation

[Genes]
- eno (U722_16785): enolase [K01689; EC 4.2.1.11]
- U722_08745: polyribonucleotide nucleotidyltransferase [K00962; EC 2.7.7.8]
- U722_16600: ribonuclease R [K12573; EC 3.1.13.1]
- U722_02485: DEAD/DEAH box helicase [K05592; EC 5.6.2.7]
- U722_19295: RNA helicase [K05592; EC 5.6.2.7]
- U722_10335: ATP-dependent DNA helicase RecQ [K03654; EC 5.6.2.4]
- U722_11555: ATP-dependent DNA helicase RecS [K03654; EC 5.6.2.4]
- U722_18380: transcription termination factor Rho [K03628]
- U722_08885: ribonuclease [K18682; EC 3.1.-.-]
- U722_07595: ribonuclease J [K12574; EC 3.1.-.-]
- U722_08790: ribonuclease J [K12574; EC 3.1.-.-]
- U722_14225: 6-phosphofructokinase [K00850; EC 2.7.1.11]
- dnaK (U722_12900): molecular chaperone DnaK [K04043]
- groEL (U722_03220): molecular chaperone GroEL [K04077; EC 5.6.1.7]
- U722_09095: RNA-binding protein Hfq [K03666]
